Zeatin biosynthesis in Yersinia pseudotuberculosis B 7194
Subsystem of AGORA2 Yersinia pseudotuberculosis B 7194, a genome-scale metabolic model of Yersinia pseudotuberculosis B 7194, version 2.01. It holds 3 reactions and 4 genes.

- ATP + Dimethylallyl diphosphate + H+ <=> Isopentenyladenosine-5-triphosphate + Diphosphate in the cytosol. 2-Isopentenyl-diphosphate:ATP delta2-isopentenyltransferase, encoded by folP [WP_011191630.1] or QZ34_RS11055.
- O-Acetyl-L-serine + trans-Zeatin <=> Acetate + H+ + Lupinate in the cytosol. O-Acetyl-L-serine acetate-lyase (adding N6-substituted adenine), encoded by aroG [WP_002223549.1] or WP_032466452.1.
- ADP + Dimethylallyl diphosphate + H+ <=> Isopnetenyladenosine-5-diphosphate + Diphosphate in the cytosol. 2-Isopentenyl-diphosphate:ADP delta2-isopentenyltransferase, encoded by folP [WP_011191630.1] or QZ34_RS11055.